A KEGG organism pathway
Organism: Amycolatopsis sp. EV170708-02-1 (Prokaryotes > Bacteria > Actinomycetota > Amycolatopsis) (part 3 of 9)
Derived from the reference map by orthology, which does not show that the pathway is active here.

[Reaction sequence 44 (genes listed for only part of it)]
1. D-Glucose 1-phosphate <=> UDP-glucose. UTP + D-Glucose 1-phosphate <=> Diphosphate + UDP-glucose (R00289, EC 2.7.7.9). Catalysed by UTP--glucose-1-phosphate uridylyltransferase: MJQ72_14330.
2. UDP-glucose <=> Amylose. UDP-glucose + Amylose <=> UDP + Amylose (R00292, EC 2.4.1.11). Catalysed by glycogen synthase: MJQ72_18125.
3. From the substrate of step 1: D-Glucose 1-phosphate <=> ADP-glucose. Reaction R00948. No gene is listed for this step.
4. ADP-glucose <=> Amylose. Reaction R02421. No gene is listed for this step.
5. Amylose <=> Starch (R02110, EC 2.4.1.18). Catalysed by 1,4-alpha-glucan branching enzyme: MJQ72_18150.

[Reaction sequence 45 (genes listed for only part of it)]
1. Putrescine <=> N-Acetylputrescine. Reaction R01156. No gene is listed for this step.
2. N-Acetylputrescine <=> N4-Acetylaminobutanal. N-Acetylputrescine + H2O + Oxygen <=> N4-Acetylaminobutanal + Ammonia + Hydrogen peroxide (R04025, EC 1.4.3.4). Catalysed by monoamine oxidase: MJQ72_00155.
3. N4-Acetylaminobutanal <=> 4-Acetamidobutanoate. N4-Acetylaminobutanal + NAD+ + H2O <=> 4-Acetamidobutanoate + NADH + H+ (R05050, EC 1.2.1.3). Catalysed by aldehyde dehydrogenase (NAD+): MJQ72_07440, MJQ72_10450, MJQ72_37110.
4. 4-Acetamidobutanoate <=> 4-Aminobutanoate. Reaction R01987. No gene is listed for this step.

[Reaction sequence 46 (genes listed for only part of it)]
1. 5-Phospho-alpha-D-ribose 1-diphosphate + L-Glutamine <=> 5-Phosphoribosylamine. 5-Phosphoribosylamine + Diphosphate + L-Glutamate <=> L-Glutamine + 5-Phospho-alpha-D-ribose 1-diphosphate + H2O (R01072, EC 2.4.2.14). Catalysed by amidophosphoribosyltransferase: purF (MJQ72_43600).
2. 5-Phosphoribosylamine <=> 5'-Phosphoribosylglycinamide. ATP + 5-Phosphoribosylamine + Glycine <=> ADP + Orthophosphate + 5'-Phosphoribosylglycinamide (R04144, EC 6.3.4.13). Catalysed by phosphoribosylamine---glycine ligase: purD (MJQ72_43345).
3. 5'-Phosphoribosylglycinamide <=> 5'-Phosphoribosyl-N-formylglycinamide. 10-Formyltetrahydrofolate + 5'-Phosphoribosylglycinamide <=> Tetrahydrofolate + 5'-Phosphoribosyl-N-formylglycinamide (R04325, EC 2.1.2.2). Catalysed by phosphoribosylglycinamide formyltransferase 1: purN (MJQ72_37535).
4. 5'-Phosphoribosyl-N-formylglycinamide <=> 2-(Formamido)-N1-(5'-phosphoribosyl)acetamidine. ATP + 5'-Phosphoribosyl-N-formylglycinamide + L-Glutamine + H2O <=> ADP + Orthophosphate + 2-(Formamido)-N1-(5'-phosphoribosyl)acetamidine + L-Glutamate (R04463, EC 6.3.5.3). Catalysed by phosphoribosylformylglycinamidine synthase subunit PurS: purS (MJQ72_43520); phosphoribosylformylglycinamidine synthase subunit PurQ / glutaminase: purQ (MJQ72_43525); phosphoribosylformylglycinamidine synthase subunit PurL: purL (MJQ72_43540).
5. 2-(Formamido)-N1-(5'-phosphoribosyl)acetamidine <=> Aminoimidazole ribotide. ATP + 2-(Formamido)-N1-(5'-phosphoribosyl)acetamidine <=> ADP + Orthophosphate + Aminoimidazole ribotide (R04208, EC 6.3.3.1). Catalysed by phosphoribosylformylglycinamidine cyclo-ligase: purM (MJQ72_43605).
6. Aminoimidazole ribotide <=> 5-Carboxyamino-1-(5-phospho-D-ribosyl)imidazole. Reaction R07404. No gene is listed for this step.
7. 5-Carboxyamino-1-(5-phospho-D-ribosyl)imidazole <=> 1-(5-Phospho-D-ribosyl)-5-amino-4-imidazolecarboxylate (R07405, EC 5.4.99.18). Catalysed by 5-(carboxyamino)imidazole ribonucleotide mutase: purE (MJQ72_36620).
8. 1-(5-Phospho-D-ribosyl)-5-amino-4-imidazolecarboxylate <=> 1-(5'-Phosphoribosyl)-5-amino-4-(N-succinocarboxamide)-imidazole. ATP + 1-(5-Phospho-D-ribosyl)-5-amino-4-imidazolecarboxylate + L-Aspartate <=> ADP + Orthophosphate + 1-(5'-Phosphoribosyl)-5-amino-4-(N-succinocarboxamide)-imidazole (R04591, EC 6.3.2.6). Catalysed by phosphoribosylaminoimidazole-succinocarboxamide synthase: MJQ72_27995, MJQ72_43470.
9. 1-(5'-Phosphoribosyl)-5-amino-4-(N-succinocarboxamide)-imidazole <=> 1-(5'-Phosphoribosyl)-5-amino-4-imidazolecarboxamide. 1-(5'-Phosphoribosyl)-5-amino-4-(N-succinocarboxamide)-imidazole <=> Fumarate + 1-(5'-Phosphoribosyl)-5-amino-4-imidazolecarboxamide (R04559, EC 4.3.2.2). Catalysed by adenylosuccinate lyase: purB.
10. 1-(5'-Phosphoribosyl)-5-amino-4-imidazolecarboxamide <=> 1-(5'-Phosphoribosyl)-5-formamido-4-imidazolecarboxamide. 10-Formyltetrahydrofolate + 1-(5'-Phosphoribosyl)-5-amino-4-imidazolecarboxamide <=> Tetrahydrofolate + 1-(5'-Phosphoribosyl)-5-formamido-4-imidazolecarboxamide (R04560, EC 2.1.2.3). Catalysed by phosphoribosylaminoimidazolecarboxamide formyltransferase / IMP cyclohydrolase: purH (MJQ72_37530).
11. 1-(5'-Phosphoribosyl)-5-formamido-4-imidazolecarboxamide <=> IMP. IMP + H2O <=> 1-(5'-Phosphoribosyl)-5-formamido-4-imidazolecarboxamide (R01127, EC 3.5.4.10). Catalysed by phosphoribosylaminoimidazolecarboxamide formyltransferase / IMP cyclohydrolase: purH.

[Reaction sequence 47 (genes listed for only part of it)]
1. Oxaloacetate + Acetyl-CoA <=> Citrate. Reaction R00351 (MJQ72_13490, MJQ72_13665), as in step 1 of reaction sequence 2.
2. Citrate <=> cis-Aconitate. Reaction R01325 (acnA), as in step 2 of reaction sequence 2.
3. cis-Aconitate <=> Isocitrate. Reaction R01900 (acnA), as in step 2 of reaction sequence 2.
4. Isocitrate <=> Oxalosuccinate. Reaction R01899 (MJQ72_37340), as in step 3 of reaction sequence 2.
5. Oxalosuccinate <=> 2-Oxoglutarate. Reaction R00268 (MJQ72_37340), as in step 3 of reaction sequence 2.
6. 2-Oxoglutarate <=> L-Glutamate. L-Glutamate + NADP+ + H2O <=> 2-Oxoglutarate + Ammonia + NADPH + H+ (R00248, EC 1.4.1.13, 1.4.1.3). Catalysed by glutamate dehydrogenase (NAD(P)+): MJQ72_09575; glutamate synthase (NADPH) large chain: gltB (MJQ72_27390), gltB (MJQ72_32550); glutamate synthase (NADPH) small chain: MJQ72_27385, MJQ72_32555.
7. L-Glutamate <=> L-threo-3-Methylaspartate. L-threo-3-Methylaspartate <=> L-Glutamate (R00262, EC 5.4.99.1). Catalysed by methylaspartate mutase sigma subunit: MJQ72_01495; methylaspartate mutase epsilon subunit: MJQ72_01490.
8. L-threo-3-Methylaspartate <=> Mesaconate. Reaction R03696. No gene is listed for this step.
9. Mesaconate <=> 2-Methylfumaryl-CoA. Reaction R10904. No gene is listed for this step.
10. 2-Methylfumaryl-CoA <=> L-erythro-3-Methylmalyl-CoA. Reaction R05076. No gene is listed for this step.
11. L-erythro-3-Methylmalyl-CoA <=> Glyoxylate. Propanoyl-CoA + Glyoxylate <=> L-erythro-3-Methylmalyl-CoA (R00934, EC 4.1.3.24). Catalysed by malyl-CoA/(S)-citramalyl-CoA lyase: MJQ72_41465.
12. Glyoxylate + Acetyl-CoA <=> L-Malyl-CoA. Reaction R00473 (MJQ72_41465), as in step 5 of reaction sequence 12.
13. L-Malyl-CoA <=> (S)-Malate. Reaction R10612. No gene is listed for this step.
14. (S)-Malate <=> Oxaloacetate. Reaction R00342 (MJQ72_07645), as in step 10 of reaction sequence 2.

[Reaction sequence 48 (genes listed for only part of it)]
1. Uroporphyrinogen III <=> Precorrin 2. 2 S-Adenosyl-L-methionine + Uroporphyrinogen III <=> 2 S-Adenosyl-L-homocysteine + Precorrin 2 (R03194, EC 2.1.1.107). Catalysed by uroporphyrinogen III methyltransferase / synthase: MJQ72_39235.
2. Precorrin 2 <=> Precorrin 3A. S-Adenosyl-L-methionine + Precorrin 2 <=> S-Adenosyl-L-homocysteine + Precorrin 3A + H+ (R03948, EC 2.1.1.130). Catalysed by precorrin-2 C20-methyltransferase / precorrin-3B C17-methyltransferase: MJQ72_32680.
3. Precorrin 3A <=> Precorrin 3B. Precorrin 3A + Oxygen + NADH + H+ <=> Precorrin 3B + NAD+ + H2O (R05217, EC 1.14.13.83). Catalysed by precorrin-3B synthase: MJQ72_32690.
4. Precorrin 3B <=> Precorrin 4. S-Adenosyl-L-methionine + Precorrin 3B <=> S-Adenosyl-L-homocysteine + Precorrin 4 (R05180, EC 2.1.1.131). Catalysed by precorrin-2 C20-methyltransferase / precorrin-3B C17-methyltransferase: MJQ72_32680.
5. Precorrin 4 <=> Precorrin 5. S-Adenosyl-L-methionine + Precorrin 4 <=> S-Adenosyl-L-homocysteine + Precorrin 5 (R05181, EC 2.1.1.133). Catalysed by precorrin-4/cobalt-precorrin-4 C11-methyltransferase: cobM (MJQ72_32645).
6. Precorrin 5 <=> Precorrin 6X. Reaction R05219. No gene is listed for this step.
7. Precorrin 6X <=> Precorrin 6Y. Precorrin 6Y + NADP+ <=> Precorrin 6X + NADPH + H+ (R05150, EC 1.3.1.54). Catalysed by precorrin-6A/cobalt-precorrin-6A reductase: MJQ72_32655.
8. Precorrin 6Y <=> Precorrin 8X. 2 S-Adenosyl-L-methionine + Precorrin 6Y <=> 2 S-Adenosyl-L-homocysteine + Precorrin 8X + CO2 (R05149, EC 2.1.1.132). Catalysed by precorrin-6B C5,15-methyltransferase / cobalt-precorrin-6B C5,C15-methyltransferase: cbiE (MJQ72_32640).
9. Precorrin 8X <=> Hydrogenobyrinate (R05177, EC 5.4.99.61). Catalysed by precorrin-8X/cobalt-precorrin-8 methylmutase: MJQ72_32685.
10. Hydrogenobyrinate <=> Hydrogenobyrinate a,c diamide. Hydrogenobyrinate + 2 L-Glutamine + 2 ATP + 2 H2O <=> Hydrogenobyrinate a,c diamide + 2 Orthophosphate + 2 L-Glutamate + 2 ADP (R05224, EC 6.3.5.9). Catalysed by cobyrinic acid a,c-diamide synthase: MJQ72_32625.
11. Hydrogenobyrinate a,c diamide <=> Cob(II)yrinate a,c diamide. Hydrogenobyrinate a,c diamide + Cobalt ion + ATP + H2O <=> Cob(II)yrinate a,c diamide + Orthophosphate + ADP + H+ (R05227, EC 6.6.1.2). Catalysed by cobaltochelatase CobN: cobN (MJQ72_32750); cobaltochelatase CobS: MJQ72_22065; cobaltochelatase CobT: MJQ72_22070.

[Reaction sequence 49 (genes listed for only part of it)]
1. GTP <=> Formamidopyrimidine nucleoside triphosphate. GTP + H2O <=> Formamidopyrimidine nucleoside triphosphate (R00428, EC 3.5.4.16). Catalysed by GTP cyclohydrolase IA: folE (MJQ72_06420).
2. Formamidopyrimidine nucleoside triphosphate <=> 2,5-Diaminopyrimidine nucleoside triphosphate. Formamidopyrimidine nucleoside triphosphate + H2O <=> 2,5-Diaminopyrimidine nucleoside triphosphate + Formate (R05046, EC 3.5.4.16). Catalysed by GTP cyclohydrolase IA: folE.
3. 2,5-Diaminopyrimidine nucleoside triphosphate <=> 2,5-Diamino-6-(5'-triphosphoryl-3',4'-trihydroxy-2'-oxopentyl)-amino-4-oxopyrimidine (R05048, EC 3.5.4.16). Catalysed by GTP cyclohydrolase IA: folE.
4. 2,5-Diamino-6-(5'-triphosphoryl-3',4'-trihydroxy-2'-oxopentyl)-amino-4-oxopyrimidine <=> 7,8-Dihydroneopterin 3'-triphosphate. 7,8-Dihydroneopterin 3'-triphosphate + H2O <=> 2,5-Diamino-6-(5'-triphosphoryl-3',4'-trihydroxy-2'-oxopentyl)-amino-4-oxopyrimidine (R04639, EC 3.5.4.16). Catalysed by GTP cyclohydrolase IA: folE.
5. 7,8-Dihydroneopterin 3'-triphosphate <=> Dihydroneopterin phosphate. Reaction R04638. No gene is listed for this step.
6. Dihydroneopterin phosphate <=> 7,8-Dihydroneopterin. Reaction R04621. No gene is listed for this step.
  Alternative to steps 5-6: 7,8-Dihydroneopterin 3'-triphosphate <=> 7,8-Dihydroneopterin. 7,8-Dihydroneopterin 3'-triphosphate + 3 H2O <=> 7,8-Dihydroneopterin + 3 Orthophosphate (R04620, EC 3.1.3.1). Catalysed by alkaline phosphatase: MJQ72_26865; alkaline phosphatase D: MJQ72_09455, MJQ72_12375, MJQ72_28710, MJQ72_31120, MJQ72_32915.
7. 7,8-Dihydroneopterin <=> 6-(Hydroxymethyl)-7,8-dihydropterin. 7,8-Dihydroneopterin <=> Glycolaldehyde + 6-(Hydroxymethyl)-7,8-dihydropterin (R03504, EC 4.1.2.25). Catalysed by 7,8-dihydroneopterin aldolase/epimerase/oxygenase: folB (MJQ72_11925).
8. 6-(Hydroxymethyl)-7,8-dihydropterin <=> 6-Hydroxymethyl-7,8-dihydropterin diphosphate. ATP + 6-(Hydroxymethyl)-7,8-dihydropterin <=> AMP + 6-Hydroxymethyl-7,8-dihydropterin diphosphate (R03503, EC 2.7.6.3). Catalysed by 2-amino-4-hydroxy-6-hydroxymethyldihydropteridine diphosphokinase: folK (MJQ72_11930).
9. From the product of step 7: 6-(Hydroxymethyl)-7,8-dihydropterin <=> Dihydropteroate. 6-(Hydroxymethyl)-7,8-dihydropterin + 4-Aminobenzoate <=> Dihydropteroate + H2O (R03066, EC 2.5.1.15). Catalysed by dihydropteroate synthase: folP (MJQ72_11920).
10. From the product of step 8: 6-Hydroxymethyl-7,8-dihydropterin diphosphate <=> Dihydropteroate. 6-Hydroxymethyl-7,8-dihydropterin diphosphate + 4-Aminobenzoate <=> Diphosphate + Dihydropteroate (R03067, EC 2.5.1.15). Catalysed by dihydropteroate synthase: folP.
11. Dihydropteroate <=> Dihydrofolate. Reaction R02237. No gene is listed for this step.
12. Dihydrofolate <=> Tetrahydrofolate. Reaction R00936 or R00939. No gene is listed for this step.

[Reaction sequence 50 (genes listed for only part of it)]
1. L-Aspartate <=> 4-Phospho-L-aspartate. Reaction R00480 (MJQ72_08010, MJQ72_44230), as in step 1 of reaction sequence 7.
2. 4-Phospho-L-aspartate <=> L-Aspartate 4-semialdehyde. Reaction R02291 (MJQ72_44235), as in step 2 of reaction sequence 7.
3. L-Aspartate 4-semialdehyde <=> L-Homoserine. Reaction R01773 (MJQ72_16730), as in step 3 of reaction sequence 13. Alternatively: Reaction R01775 (MJQ72_16730), as in step 3 of reaction sequence 13.
4. L-Homoserine <=> O-Succinyl-L-homoserine. Succinyl-CoA + L-Homoserine <=> CoA + O-Succinyl-L-homoserine (R01777, EC 2.3.1.46). Catalysed by homoserine O-acetyltransferase/O-succinyltransferase: MJQ72_15925, MJQ72_19920.
5. O-Succinyl-L-homoserine <=> L-Cystathionine. O-Succinyl-L-homoserine + L-Cysteine <=> L-Cystathionine + Succinate (R03260, EC 2.5.1.48). Catalysed by cystathionine gamma-synthase: MJQ72_15000.
6. From the product of step 3: L-Homoserine <=> O-Phospho-L-homoserine. Reaction R01771 (thrB), as in step 4 of reaction sequence 13.
7. O-Phospho-L-homoserine <=> L-Cystathionine. Reaction R13363. No gene is listed for this step.
8. L-Cystathionine <=> L-Homocysteine. Reaction R01286. No gene is listed for this step.
9. L-Homocysteine <=> L-Methionine. 5-Methyltetrahydrofolate + L-Homocysteine <=> Tetrahydrofolate + L-Methionine (R00946, EC 2.1.1.13). Catalysed by 5-methyltetrahydrofolate--homocysteine methyltransferase: metH (MJQ72_28655). Alternatively: 5-Methyltetrahydropteroyltri-L-glutamate + L-Homocysteine <=> Tetrahydropteroyltri-L-glutamate + L-Methionine (R04405, EC 2.1.1.14). Catalysed by 5-methyltetrahydropteroyltriglutamate--homocysteine methyltransferase: metE (MJQ72_02475).

[Reaction sequence 51 (genes listed for only part of it)]
1. L-Glutamate <=> L-Glutamyl-tRNA(Glu). tRNA(Glu) + L-Glutamate + ATP <=> L-Glutamyl-tRNA(Glu) + Diphosphate + AMP (R05578, EC 6.1.1.17). Catalysed by glutamyl-tRNA synthetase: MJQ72_24500.
2. L-Glutamyl-tRNA(Glu) <=> (S)-4-Amino-5-oxopentanoate. L-Glutamyl-tRNA(Glu) + NADPH + H+ <=> (S)-4-Amino-5-oxopentanoate + tRNA(Glu) + NADP+ (R04109, EC 1.2.1.70). Catalysed by glutamyl-tRNA reductase: MJQ72_39245.
3. (S)-4-Amino-5-oxopentanoate <=> 5-Aminolevulinate. 5-Aminolevulinate <=> (S)-4-Amino-5-oxopentanoate (R02272, EC 5.4.3.8). Catalysed by glutamate-1-semialdehyde 2,1-aminomutase: MJQ72_38760, hemL (MJQ72_39195).
4. 5-Aminolevulinate <=> Porphobilinogen. 2 5-Aminolevulinate <=> Porphobilinogen + 2 H2O (R00036, EC 4.2.1.24). Catalysed by porphobilinogen synthase: hemB (MJQ72_39220).
5. Porphobilinogen <=> Hydroxymethylbilane. 4 Porphobilinogen + H2O <=> Hydroxymethylbilane + 4 Ammonia (R00084, EC 2.5.1.61). Catalysed by hydroxymethylbilane synthase: hemC (MJQ72_39240).
6. Hydroxymethylbilane <=> Uroporphyrinogen III. Hydroxymethylbilane <=> Uroporphyrinogen III + H2O (R03165, EC 4.2.1.75). Catalysed by uroporphyrinogen-III synthase: MJQ72_35855, MJQ72_35880; uroporphyrinogen III methyltransferase / synthase: MJQ72_39235.
7. Uroporphyrinogen III <=> Coproporphyrinogen III. Uroporphyrinogen III <=> Coproporphyrinogen III + 4 CO2 (R03197, EC 4.1.1.37). Catalysed by uroporphyrinogen decarboxylase: hemE (MJQ72_03630).
8. Coproporphyrinogen III <=> Protoporphyrinogen IX. Reaction R03220 or R06895. No gene is listed for this step.
9. Protoporphyrinogen IX <=> Protoporphyrin. Protoporphyrinogen IX + 3 Oxygen <=> Protoporphyrin + 3 Hydrogen peroxide (R03222, EC 1.3.3.4). Catalysed by protoporphyrinogen/coproporphyrinogen III oxidase: hemG (MJQ72_03625), MJQ72_25705. Alternatively: Protoporphyrinogen IX + 3 Quinone <=> Protoporphyrin + 3 Hydroquinone (R09489, EC 1.3.5.3). Catalysed by menaquinone-dependent protoporphyrinogen oxidase: MJQ72_01980, MJQ72_21660.
10. Protoporphyrin <=> Heme. Reaction R00310. No gene is listed for this step.

[Reaction sequence 52 (genes listed for only part of it)]
1. Catechol <=> 2-Hydroxymuconate semialdehyde. Reaction R00816. No gene is listed for this step.
2. 2-Hydroxymuconate semialdehyde <=> 2-Hydroxymuconate. 2-Hydroxymuconate semialdehyde + NAD+ + H2O <=> 2-Hydroxymuconate + NADH + H+ (R02762, EC 1.2.1.85). Catalysed by aminomuconate-semialdehyde/2-hydroxymuconate-6-semialdehyde dehydrogenase: MJQ72_00950, MJQ72_19650.
3. 2-Hydroxymuconate <=> gamma-Oxalocrotonate (R03966, EC 5.3.2.6). Catalysed by 4-oxalocrotonate tautomerase: MJQ72_19635, MJQ72_44305.
4. gamma-Oxalocrotonate <=> 2-Hydroxy-2,4-pentadienoate. gamma-Oxalocrotonate <=> 2-Hydroxy-2,4-pentadienoate + CO2 (R02602, EC 4.1.1.77). Catalysed by 2-oxo-3-hexenedioate decarboxylase: MJQ72_00930, MJQ72_12590, MJQ72_19625.
5. 2-Hydroxy-2,4-pentadienoate <=> 4-Hydroxy-2-oxopentanoate. 2-Hydroxy-2,4-pentadienoate + H2O <=> 4-Hydroxy-2-oxopentanoate (R02601, EC 4.2.1.80). Catalysed by 2-keto-4-pentenoate hydratase: MJQ72_00945, MJQ72_12585.
6. 4-Hydroxy-2-oxopentanoate <=> Pyruvate + Acetaldehyde. Acetaldehyde + Pyruvate <=> 4-Hydroxy-2-oxopentanoate (R00750, EC 4.1.3.39). Catalysed by 4-hydroxy 2-oxovalerate aldolase: dmpG (MJQ72_00935), dmpG (MJQ72_09875).
7. Acetaldehyde <=> Acetyl-CoA. Acetaldehyde + CoA + NAD+ <=> Acetyl-CoA + NADH + H+ (R00228, EC 1.2.1.10). Catalysed by acetaldehyde dehydrogenase: MJQ72_00940, MJQ72_09880.
8. New starting compound: 4-Methylcatechol <=> 2-Hydroxy-5-methyl-cis,cis-muconic semialdehyde. Reaction R05295. No gene is listed for this step.
9. 2-Hydroxy-5-methyl-cis,cis-muconic semialdehyde <=> 2-Hydroxy-5-methyl-cis,cis-muconate. 2-Hydroxy-5-methyl-cis,cis-muconic semialdehyde + NAD+ + H2O <=> 2-Hydroxy-5-methyl-cis,cis-muconate + NADH + H+ (R05353, EC 1.2.1.85). Catalysed by aminomuconate-semialdehyde/2-hydroxymuconate-6-semialdehyde dehydrogenase: MJQ72_00950, MJQ72_19650.
10. 2-Hydroxy-5-methyl-cis,cis-muconate <=> 2-Oxo-5-methyl-cis-muconate (R05389, EC 5.3.2.6). Catalysed by 4-oxalocrotonate tautomerase: MJQ72_19635, MJQ72_44305.
11. 2-Oxo-5-methyl-cis-muconate <=> 2-Hydroxy-cis-hex-2,4-dienoate. 2-Oxo-5-methyl-cis-muconate <=> 2-Hydroxy-cis-hex-2,4-dienoate + CO2 (R05374, EC 4.1.1.77). Catalysed by 2-oxo-3-hexenedioate decarboxylase: MJQ72_00930, MJQ72_12590, MJQ72_19625.
12. 2-Hydroxy-cis-hex-2,4-dienoate <=> 4-Hydroxy-2-oxohexanoic acid. Reaction R05864. No gene is listed for this step.
13. 4-Hydroxy-2-oxohexanoic acid <=> Pyruvate + Propanal. Reaction R05298. No gene is listed for this step.
14. Propanal <=> Propanoyl-CoA. Reaction R09097. No gene is listed for this step.

[Reaction sequence 53]
1. Phenylacetic acid <=> Phenylacetyl-CoA. ATP + Phenylacetic acid + CoA <=> AMP + Diphosphate + Phenylacetyl-CoA (R02539, EC 6.2.1.30). Catalysed by phenylacetate-CoA ligase: paaF (MJQ72_32800).
2. Phenylacetyl-CoA <=> 2-(1,2-Epoxy-1,2-dihydrophenyl)acetyl-CoA. Phenylacetyl-CoA + Oxygen + NADPH + H+ <=> 2-(1,2-Epoxy-1,2-dihydrophenyl)acetyl-CoA + H2O + NADP+ (R09838, EC 1.14.13.149). Catalysed by ring-1,2-phenylacetyl-CoA epoxidase subunit PaaA: paaA (MJQ72_32785); ring-1,2-phenylacetyl-CoA epoxidase subunit PaaB: paaB (MJQ72_32780); ring-1,2-phenylacetyl-CoA epoxidase subunit PaaC: paaC (MJQ72_32775); ring-1,2-phenylacetyl-CoA epoxidase subunit PaaD: paaJ (MJQ72_32770); ring-1,2-phenylacetyl-CoA epoxidase subunit PaaE: paaK (MJQ72_32765).
3. 2-(1,2-Epoxy-1,2-dihydrophenyl)acetyl-CoA <=> 2-Oxepin-2(3H)-ylideneacetyl-CoA (R09837, EC 5.3.3.18). Catalysed by 2-(1,2-epoxy-1,2-dihydrophenyl)acetyl-CoA isomerase: MJQ72_02325, MJQ72_13800, MJQ72_36240.
4. 2-Oxepin-2(3H)-ylideneacetyl-CoA <=> 3-Oxo-5,6-dehydrosuberyl-CoA semialdehyde. 2-Oxepin-2(3H)-ylideneacetyl-CoA + H2O <=> 3-Oxo-5,6-dehydrosuberyl-CoA semialdehyde (R09836, EC 3.3.2.12). Catalysed by oxepin-CoA hydrolase / 3-oxo-5,6-dehydrosuberyl-CoA semialdehyde dehydrogenase: paaZ (MJQ72_32790).
5. 3-Oxo-5,6-dehydrosuberyl-CoA semialdehyde <=> 3-Oxo-5,6-dehydrosuberyl-CoA. 3-Oxo-5,6-dehydrosuberyl-CoA semialdehyde + NADP+ + H2O <=> 3-Oxo-5,6-dehydrosuberyl-CoA + NADPH + H+ (R09820, EC 1.2.1.91). Catalysed by oxepin-CoA hydrolase / 3-oxo-5,6-dehydrosuberyl-CoA semialdehyde dehydrogenase: paaZ.
6. 3-Oxo-5,6-dehydrosuberyl-CoA <=> 5-Carboxy-2-pentenoyl-CoA. 3-Oxo-5,6-dehydrosuberyl-CoA + CoA <=> 5-Carboxy-2-pentenoyl-CoA + Acetyl-CoA (R09839, EC 2.3.1.223). Catalysed by 2-(1,2-epoxy-1,2-dihydrophenyl)acetyl-CoA isomerase: MJQ72_02325, MJQ72_13800, MJQ72_36240.
7. 5-Carboxy-2-pentenoyl-CoA <=> (3S)-3-Hydroxyadipyl-CoA. 5-Carboxy-2-pentenoyl-CoA + H2O <=> (3S)-3-Hydroxyadipyl-CoA (R06942, EC 4.2.1.17). Catalysed by enoyl-CoA hydratase: MJQ72_17900, MJQ72_38860; 3-hydroxyacyl-CoA dehydrogenase / enoyl-CoA hydratase / 3-hydroxybutyryl-CoA epimerase: MJQ72_16005.
8. (3S)-3-Hydroxyadipyl-CoA <=> 3-Oxoadipyl-CoA. (3S)-3-Hydroxyadipyl-CoA + NAD+ <=> 3-Oxoadipyl-CoA + NADH + H+ (R06941, EC 1.1.1.157, 1.1.1.35). Catalysed by 3-hydroxybutyryl-CoA dehydrogenase: MJQ72_17010, MJQ72_21960, MJQ72_43630, MJQ72_43970; 3-hydroxyacyl-CoA dehydrogenase / enoyl-CoA hydratase / 3-hydroxybutyryl-CoA epimerase: MJQ72_16005.
9. 3-Oxoadipyl-CoA <=> Succinyl-CoA. Succinyl-CoA + Acetyl-CoA <=> CoA + 3-Oxoadipyl-CoA (R00829, EC 2.3.1.16). Catalysed by acetyl-CoA acyltransferase: MJQ72_03690, MJQ72_04150, MJQ72_04285, MJQ72_08940, MJQ72_16585, MJQ72_34960.

[Reaction sequence 54 (genes listed for only part of it)]
1. L-Lysine <=> 5-Aminopentanamide. L-Lysine + Oxygen <=> 5-Aminopentanamide + CO2 + H2O (R00449, EC 1.13.12.2). Catalysed by lysine 2-monooxygenase: MJQ72_22705, MJQ72_25565.
2. 5-Aminopentanamide <=> 5-Aminopentanoate. 5-Aminopentanamide + H2O <=> 5-Aminopentanoate + Ammonia (R02273, EC 3.5.1.30). Catalysed by 5-aminopentanamidase: MJQ72_22710.
3. 5-Aminopentanoate <=> 5-Oxopentanoate. 5-Aminopentanoate + 2-Oxoglutarate <=> 5-Oxopentanoate + L-Glutamate (R02274, EC 2.6.1.48). Catalysed by 4-aminobutyrate aminotransferase / (S)-3-amino-2-methylpropionate transaminase / 5-aminovalerate transaminase: gabT.
4. 5-Oxopentanoate <=> Glutarate. 5-Oxopentanoate + NAD+ + H2O <=> Glutarate + NADH + H+ (R02401, EC 1.2.1.20). Catalysed by succinate-semialdehyde dehydrogenase / glutarate-semialdehyde dehydrogenase: MJQ72_00045, MJQ72_04655, MJQ72_16095, MJQ72_26420.
5. Glutarate + 2-Oxoglutarate <=> (S)-2-Hydroxyglutarate + Succinate. Reaction R12216. No gene is listed for this step.
6. (S)-2-Hydroxyglutarate <=> 2-Oxoglutarate. (S)-2-Hydroxyglutarate + Quinone <=> 2-Oxoglutarate + Hydroquinone (R12217, EC 1.1.5.13). Catalysed by (S)-2-hydroxyglutarate dehydrogenase: lhgO (MJQ72_40820).
7. From the product of step 4: Glutarate <=> Glutaryl-CoA. Reaction R13035. No gene is listed for this step.
8. Glutaryl-CoA <=> Crotonoyl-CoA. Glutaryl-CoA + Electron-transferring flavoprotein <=> Crotonoyl-CoA + Reduced electron-transferring flavoprotein + CO2 (R02488, EC 1.3.8.6). Catalysed by glutaryl-CoA dehydrogenase: MJQ72_21070, MJQ72_27550.
9. Crotonoyl-CoA <=> (S)-3-Hydroxybutanoyl-CoA. Reaction R03026 (MJQ72_17900, MJQ72_38860, MJQ72_16005), as in step 26 of reaction sequence 1.
10. (S)-3-Hydroxybutanoyl-CoA <=> Acetoacetyl-CoA. Reaction R01975 (MJQ72_16005), as in step 27 of reaction sequence 1.
11. Acetoacetyl-CoA <=> Acetyl-CoA. Reaction R00238 (MJQ72_04130, MJQ72_14970, MJQ72_16000, MJQ72_17745, MJQ72_42620, MJQ72_03690, MJQ72_04150, MJQ72_04285, MJQ72_08940, MJQ72_16585, MJQ72_34960), as in step 28 of reaction sequence 1.

[Reaction sequence 55 (genes listed for only part of it)]
1. L-Methionine <=> S-Adenosyl-L-methionine. Orthophosphate + Diphosphate + S-Adenosyl-L-methionine <=> ATP + L-Methionine + H2O (R00177, EC 2.5.1.6). Catalysed by S-adenosylmethionine synthetase: metK (MJQ72_03010).
2. S-Adenosyl-L-methionine <=> S-Adenosylmethioninamine. S-Adenosyl-L-methionine + H+ <=> S-Adenosylmethioninamine + CO2 (R00178, EC 4.1.1.50). Catalysed by S-adenosylmethionine decarboxylase: speD (MJQ72_06290).
3. S-Adenosylmethioninamine <=> 5'-Methylthioadenosine. S-Adenosylmethioninamine + Putrescine <=> 5'-Methylthioadenosine + Spermidine (R01920, EC 2.5.1.16). Catalysed by spermidine synthase: MJQ72_06295.
4. 5'-Methylthioadenosine <=> 5-Methylthio-D-ribose. Reaction R01401. No gene is listed for this step.
5. 5-Methylthio-D-ribose <=> S-Methyl-5-thio-D-ribose 1-phosphate. Reaction R04143. No gene is listed for this step.
  Alternative to steps 4-5: 5'-Methylthioadenosine <=> S-Methyl-5-thio-D-ribose 1-phosphate. 5'-Methylthioadenosine + Orthophosphate <=> Adenine + S-Methyl-5-thio-D-ribose 1-phosphate (R01402, EC 2.4.2.28). Catalysed by purine-nucleoside/S-methyl-5'-thioadenosine phosphorylase / adenosine deaminase: pgeF (MJQ72_27305).
6. S-Methyl-5-thio-D-ribose 1-phosphate <=> S-Methyl-5-thio-D-ribulose 1-phosphate (R04420, EC 5.3.1.23). Catalysed by methylthioribose-1-phosphate isomerase: MJQ72_03320, mtnA (MJQ72_32435).
7. S-Methyl-5-thio-D-ribulose 1-phosphate <=> 2,3-Diketo-5-methylthiopentyl-1-phosphate. S-Methyl-5-thio-D-ribulose 1-phosphate <=> 2,3-Diketo-5-methylthiopentyl-1-phosphate + H2O (R07392, EC 4.2.1.109). Catalysed by methylthioribulose-1-phosphate dehydratase: mtnB (MJQ72_03310).
8. 2,3-Diketo-5-methylthiopentyl-1-phosphate <=> 2-Hydroxy-3-keto-5-methylthiopentenyl-1-phosphate. Reaction R07393. No gene is listed for this step.
9. 2-Hydroxy-3-keto-5-methylthiopentenyl-1-phosphate <=> 1,2-Dihydroxy-5-(methylthio)pent-1-en-3-one. Reaction R07394. No gene is listed for this step.
  Alternative to steps 8-9: 2,3-Diketo-5-methylthiopentyl-1-phosphate <=> 1,2-Dihydroxy-5-(methylthio)pent-1-en-3-one. 2,3-Diketo-5-methylthiopentyl-1-phosphate + H2O <=> 1,2-Dihydroxy-5-(methylthio)pent-1-en-3-one + Orthophosphate (R07395, EC 3.1.3.77). Catalysed by enolase-phosphatase E1: mtnC (MJQ72_03315).
10. 1,2-Dihydroxy-5-(methylthio)pent-1-en-3-one <=> 4-Methylthio-2-oxobutanoic acid. 1,2-Dihydroxy-5-(methylthio)pent-1-en-3-one + Oxygen <=> 4-Methylthio-2-oxobutanoic acid + Formate (R07364, EC 1.13.11.54). Catalysed by 1,2-dihydroxy-3-keto-5-methylthiopentene dioxygenase: MJQ72_03305.
11. 4-Methylthio-2-oxobutanoic acid => L-Methionine. Reaction R07396 or R12507. No gene is listed for this step.

[Reaction sequence 56 (genes listed for only part of it)]
1. L-Leucine <=> 4-Methyl-2-oxopentanoate. L-Leucine + 2-Oxoglutarate <=> 4-Methyl-2-oxopentanoate + L-Glutamate (R01090, EC 2.6.1.42). Catalysed by branched-chain amino acid aminotransferase: MJQ72_28020.
2. 4-Methyl-2-oxopentanoate + Enzyme N6-(lipoyl)lysine => [Dihydrolipoyllysine-residue (2-methylpropanoyl)transferase] S-(3-methylbutanoyl)dihydrolipoyllysine. 4-Methyl-2-oxopentanoate + Thiamin diphosphate <=> 3-Methyl-1-hydroxybutyl-ThPP + CO2 (R07601, EC 1.2.4.4). Catalysed by 2-oxoisovalerate dehydrogenase E1 component subunit alpha: pdhA (MJQ72_07255), pdhA (MJQ72_42680); 2-oxoisovalerate dehydrogenase E1 component subunit beta: MJQ72_07250, MJQ72_42675. Then: 3-Methyl-1-hydroxybutyl-ThPP + Enzyme N6-(lipoyl)lysine <=> [Dihydrolipoyllysine-residue (2-methylpropanoyl)transferase] S-(3-methylbutanoyl)dihydrolipoyllysine + Thiamin diphosphate (R07602, EC 1.2.4.4). Catalysed by 2-oxoisovalerate dehydrogenase E1 component subunit alpha: pdhA; 2-oxoisovalerate dehydrogenase E1 component subunit beta: MJQ72_07250, MJQ72_42675.
3. [Dihydrolipoyllysine-residue (2-methylpropanoyl)transferase] S-(3-methylbutanoyl)dihydrolipoyllysine <=> 3-Methylbutanoyl-CoA + Enzyme N6-(dihydrolipoyl)lysine. 3-Methylbutanoyl-CoA + Enzyme N6-(dihydrolipoyl)lysine <=> CoA + [Dihydrolipoyllysine-residue (2-methylpropanoyl)transferase] S-(3-methylbutanoyl)dihydrolipoyllysine (R04097, EC 2.3.1.168). Catalysed by 2-oxoisovalerate dehydrogenase E2 component (dihydrolipoyl transacylase): MJQ72_07245, MJQ72_42670.
4. Enzyme N6-(dihydrolipoyl)lysine <=> Enzyme N6-(lipoyl)lysine. Reaction R07618 (lpdA), as in step 6 of reaction sequence 2.
5. From the product of step 3: 3-Methylbutanoyl-CoA <=> 3-Methylcrotonyl-CoA. 3-Methylbutanoyl-CoA + FAD <=> 3-Methylcrotonyl-CoA + FADH2 (R04095, EC 1.3.8.7). Catalysed by acyl-CoA dehydrogenase: MJQ72_02290, MJQ72_02415, MJQ72_13780, MJQ72_32855.
6. 3-Methylcrotonyl-CoA <=> 3-Methylglutaconyl-CoA. ATP + 3-Methylcrotonyl-CoA + HCO3- <=> ADP + Orthophosphate + 3-Methylglutaconyl-CoA (R04138, EC 6.4.1.4). Catalysed by 3-methylcrotonyl-CoA carboxylase alpha subunit: MJQ72_15950; 3-methylcrotonyl-CoA carboxylase beta subunit: MJQ72_15945.
7. 3-Methylglutaconyl-CoA <=> (S)-3-Hydroxy-3-methylglutaryl-CoA. Reaction R02085. No gene is listed for this step.
8. (S)-3-Hydroxy-3-methylglutaryl-CoA <=> Acetoacetate. (S)-3-Hydroxy-3-methylglutaryl-CoA <=> Acetyl-CoA + Acetoacetate (R01360, EC 4.1.3.4). Catalysed by hydroxymethylglutaryl-CoA lyase: MJQ72_26455, MJQ72_36715.

[Reaction sequence 57 (genes listed for only part of it)]
1. D-Ribulose 1,5-bisphosphate <=> 2-Phosphoglycolate + 3-Phospho-D-glycerate. Reaction R03140. No gene is listed for this step.
2. 2-Phosphoglycolate <=> Glycolate. 2-Phosphoglycolate + H2O <=> Glycolate + Orthophosphate (R01334, EC 3.1.3.18). Catalysed by phosphoglycolate phosphatase: MJQ72_13205.
3. Glycolate + Oxygen <=> Glyoxylate + Hydrogen peroxide (R00475, EC 1.1.3.15). Catalysed by glycolate dehydrogenase FAD-linked subunit: MJQ72_16055, MJQ72_33335, MJQ72_43165.
4. Hydrogen peroxide => Oxygen. 2 Hydrogen peroxide <=> Oxygen + 2 H2O (R00009, EC 1.11.1.6). Catalysed by catalase: MJQ72_44265.
5. From the product of step 3: Glyoxylate + L-Glutamate <=> 2-Oxoglutarate + Glycine. Glycine + 2-Oxoglutarate <=> Glyoxylate + L-Glutamate (R00372, EC 2.6.1.44, 2.6.1.-). Catalysed by alanine-glyoxylate transaminase / serine-glyoxylate transaminase / serine-pyruvate transaminase: MJQ72_11265; 2-aminoadipate transaminase: MJQ72_10680, MJQ72_19575, MJQ72_41915.
  Alternative to step 5: Glyoxylate <=> Glycine. L-Alanine + Glyoxylate <=> Pyruvate + Glycine (R00369, EC 2.6.1.44, 2.6.1.-). Catalysed by alanine-glyoxylate transaminase / serine-glyoxylate transaminase / serine-pyruvate transaminase: MJQ72_11265; 2-aminoadipate transaminase: MJQ72_10680, MJQ72_19575, MJQ72_41915.
6. Glycine <=> L-Serine. 5,10-Methylenetetrahydrofolate + Glycine + H2O <=> Tetrahydrofolate + L-Serine (R00945, EC 2.1.2.1). Catalysed by glycine hydroxymethyltransferase: MJQ72_11855, MJQ72_29645.
7. L-Serine + Glyoxylate <=> Hydroxypyruvate + Glycine (R00588, EC 2.6.1.45). Catalysed by alanine-glyoxylate transaminase / serine-glyoxylate transaminase / serine-pyruvate transaminase: MJQ72_11265.
8. Hydroxypyruvate <=> D-Glycerate. D-Glycerate + NAD+ <=> Hydroxypyruvate + NADH + H+ (R01388, EC 1.1.1.26). Catalysed by glyoxylate reductase: MJQ72_29485.
9. D-Glycerate <=> 3-Phospho-D-glycerate. Reaction R01514. No gene is listed for this step.
10. From the product of step 7: Glycine <=> Ammonia. Reaction R01221 (gcvP, lpdA, gcvT, gcvH), as in step 4 of reaction sequence 29.

[Reaction sequence 58]
1. L-Glutamyl-tRNA(Glu) <=> (S)-4-Amino-5-oxopentanoate. Reaction R04109 (MJQ72_39245), as in step 2 of reaction sequence 51.
2. (S)-4-Amino-5-oxopentanoate <=> 5-Aminolevulinate. Reaction R02272 (MJQ72_38760, hemL), as in step 3 of reaction sequence 51.
3. 5-Aminolevulinate <=> Porphobilinogen. Reaction R00036 (hemB), as in step 4 of reaction sequence 51.
4. Porphobilinogen <=> Hydroxymethylbilane. Reaction R00084 (hemC), as in step 5 of reaction sequence 51.
5. Hydroxymethylbilane <=> Uroporphyrinogen III. Reaction R03165 (MJQ72_35855, MJQ72_35880, MJQ72_39235), as in step 6 of reaction sequence 51.
6. Uroporphyrinogen III <=> Coproporphyrinogen III. Reaction R03197 (hemE), as in step 7 of reaction sequence 51.
7. Coproporphyrinogen III <=> Coproporphyrin III. Coproporphyrinogen III + 3 Oxygen <=> Coproporphyrin III + 3 Hydrogen peroxide (R04178, EC 1.3.3.15). Catalysed by protoporphyrinogen/coproporphyrinogen III oxidase: hemG, MJQ72_25705.

The pathway described above: Metabolic pathways - Amycolatopsis sp. EV170708-02-1
KEGG pathway amye01100
